One subsystem of SRR9205987.asm1 (Gibbons-Lab/2021_microbiome_course_data), a genome-scale metabolic model of an organism or community that the file does not name: 27 reactions and 21 genes.
The model file names no subsystems; reactions are grouped by the subsystem or pathway that their identifiers have in BiGG, VMH, KEGG or MetaCyc, so a group may be only a fragment of its pathway.

- N-Acetyl-L-glutamate + ATP → N-Acetyl-L-glutamyl 5-phosphate + ADP in the cytosol. Acetylglutamate kinase (EC 2.7.2.8), encoded by k141_54_148. Rhea 14629, 14630; KEGG R02649; MetaNetX MNXR95256.
- N-Acetyl-L-glutamate 5-semialdehyde + NADP+ + Phosphate ⇌ N-Acetyl-L-glutamyl 5-phosphate + H+ + NADPH in the cytosol. N-acetyl-g-glutamyl-phosphate reductase (EC 1.2.1.38), encoded by k141_54_118. Rhea 21588, 21589; KEGG R03443; MetaNetX MNXR95530.
- N2-Acetyl-L-ornithine + H2O → Acetate + Ornithine in the cytosol. Acetylornithine deacetylase (EC 3.5.1.14, 3.5.1.16), encoded by k141_59_48. Rhea 15941, 15942; KEGG R00669; MetaNetX MNXR95377.
- Carbamoyl phosphate + Ornithine ⇌ L-Citrulline + H+ + Phosphate in the cytosol. Ornithine carbamoyltransferase (EC 2.1.3.3), encoded by k141_3_36 or k141_54_147. Rhea 19513, 19514; KEGG R01398; MetaNetX MNXR102137.
- L-Aspartate + ATP + L-Citrulline → AMP + N(omega)-(L-Arginino)succinate + H+ + Diphosphate in the cytosol. Argininosuccinate synthase (EC 6.3.4.5), encoded by k141_54_117 or k141_54_150. Rhea 10932, 10933; KEGG R01954; MetaNetX MNXR138060.
- N(omega)-(L-Arginino)succinate ⇌ L-Arginine + Fumarate in the cytosol. Argininosuccinate lyase (EC 4.3.2.1), encoded by k141_54_150. Rhea 24020, 24021; KEGG R01086; MetaNetX MNXR138059.
- L-Arginine + H+ → Agmatine + CO2 in the cytosol. Arginine decarboxylase (EC 4.1.1.19), encoded by k141_63_183. Rhea 17641, 17642; KEGG R00566; MetaNetX MNXR95940.
- Agmatine + H2O → Putrescine + Urea in the cytosol. Agmatinase (EC 3.5.3.11), encoded by k141_3_181. Rhea 13929, 13930; KEGG R01157; MetaNetX MNXR95554.
- 2-Oxoglutarate + Putrescine → 4-Aminobutanal + L-Glutamate in the cytosol. Putrescine Transaminase (EC 2.6.1.29, 2.6.1.82), encoded by k141_16_134. Rhea 23816, 23817; KEGG R01155; MetaNetX MNXR103337.
- 4-Aminobutanal + H2O + NAD+ → 4-Aminobutanoate + 2 H+ + NADH in the cytosol. Aminobutyraldehyde dehydrogenase (EC 1.2.1.-, 1.2.1.19, 1.2.1.3), no gene assigned. Rhea 19105, 19106; KEGG R02549; MetaNetX MNXR95191.
- 4-Aminobutanoate + 2-Oxoglutarate → L-Glutamate + Succinic semialdehyde in the cytosol. 4-aminobutyrate transaminase (EC 2.6.1.19), encoded by k141_54_146. Rhea 23352, 23353; KEGG R01648; MetaNetX MNXR95186.
- N2-Acetyl-L-ornithine + 2-Oxoglutarate ⇌ N-Acetyl-L-glutamate 5-semialdehyde + L-Glutamate in the cytosol. Acetylornithine transaminase (EC 2.6.1.11), encoded by k141_16_134 or k141_54_146. Rhea 18049, 18050; KEGG R02283; MetaNetX MNXR95388.
- ATP + L-Glutamate → ADP + L-Glutamate 5-phosphate in the cytosol. Glutamate 5-kinase (EC 2.7.2.11), encoded by k141_10_63 or k141_10_64. Rhea 14877, 14878; KEGG R00239; MetaNetX MNXR100277.
- L-Glutamate 5-phosphate + H+ + NADPH → L-Glutamate 5-semialdehyde + NADP+ + Phosphate in the cytosol. Glutamate-5-semialdehyde dehydrogenase (EC 1.2.1.41), encoded by k141_10_63. Rhea 19541, 19542; KEGG R03313; MetaNetX MNXR99896.
- L-Glutamate 5-semialdehyde → 1-Pyrroline-5-carboxylate + H2O + H+ in the cytosol. L-glutamate 5-semialdehyde dehydratase (spontaneous), spontaneous (no gene). Rhea 28234, 28235; KEGG R03314; MetaNetX MNXR99897.
- 1-Pyrroline-5-carboxylate + 2 H+ + NADPH → NADP+ + L-Proline in the cytosol. Pyrroline-5-carboxylate reductase (EC 1.5.1.2), encoded by k141_63_86. Rhea 14109, 14110; KEGG R01251; MetaNetX MNXR102302.
- Ornithine ⇌ Ammonium + L-Proline in the cytosol. Ornithine cyclodeaminase (EC 4.3.1.12), encoded by k141_54_126. Rhea 24368, 24369; KEGG R00671; MetaNetX MNXR102218.
- 1-Pyrroline-5-carboxylate + 2 H+ + NADH → NAD+ + L-Proline in the cytosol. Pyrroline-5-carboxylate reductase(nadh) (EC 1.5.1.2, 1.5.99.8), encoded by k141_63_86. Rhea 14105, 14106; KEGG R01248; MetaNetX MNXR102303.
- 2-Oxoglutarate + Ornithine ⇌ L-Glutamate 5-semialdehyde + L-Glutamate in the cytosol. Ornithine transaminase (EC 2.6.1.13), encoded by k141_16_134 or k141_54_146. Rhea 25160, 25161; KEGG R00667; MetaNetX MNXR102220.
- L-Glutamate 5-phosphate + H+ + NADH → L-Glutamate 5-semialdehyde + NAD+ + Phosphate in the cytosol. Glutamate 5 semialdehyde dehydrogenase (EC 1.2.1.41), encoded by k141_10_63. MetaNetX MNXR99898.
- L-Arginine ⇌ D-Arginine in the cytosol. Arginine racemase, encoded by k141_73_41.
- H+ + Ornithine → CO2 + Putrescine in the cytosol. Ornithine Decarboxylase (EC 4.1.1.17), encoded by k141_63_183. Rhea 22964, 22965; KEGG R00670; MetaNetX MNXR102209.
- H2O + L-Prolinylglycine → Glycine + L-Proline in the cytosol. Aminopeptidase (pro-gly), encoded by k141_47_13. Rhea 28799, 28800; MetaNetX MNXR95829.
- 2 ATP + L-Glutamine + H2O + Bicarbonate → 2 ADP + Carbamoyl phosphate + L-Glutamate + 2 H+ + Phosphate in the cytosol. Carbamoyl-phosphate synthase (glutamine-hydrolysing) (EC 6.3.5.5), encoded by k141_3_36 or k141_3_43 or k141_3_44 or (k141_3_43 and k141_3_44). Rhea 18633, 18634; KEGG R00575; MetaNetX MNXR96485.
- L 1 Pyrroline 3 hydroxy 5 carboxylate + 2 H+ + NADPH ⇌ Trans 4 Hydroxy L proline + NADP+ in the cytosol. L hydroxyproline reductase  NADP (EC 1.5.1.12, 1.5.1.2), no gene assigned. KEGG R03293; MetaNetX MNXR100699.
- L 1 Pyrroline 3 hydroxy 5 carboxylate + 2 H2O + NAD+ → L erythro 4 Hydroxyglutamate + H+ + NADH in the cytosol. L-1-pyrroline-3-hydroxy-5-carboxylate dehydrogenase (EC 1.2.1.88, 1.5.1.12), no gene assigned. Rhea 31155, 31156; KEGG R04444; MetaNetX MNXR102616.
- 2-Oxoglutarate + L erythro 4 Hydroxyglutamate → 4 Hydroxy 2 oxoglutarate + L-Glutamate in the cytosol. L erythro 4 Hydroxyglutamate2 oxoglutarate aminotransferase (EC 2.6.1.23), encoded by k141_3_157 or k141_44_24. MetaNetX MNXR97908.

Genes: k141_54_146, k141_54_148, k141_59_48, k141_16_134, k141_3_181, k141_54_118, k141_47_13, k141_63_183, k141_73_41, k141_54_150, k141_54_117, k141_3_36, k141_3_43, k141_3_44, k141_3_157, k141_44_24, k141_10_63, k141_10_64, k141_54_147, k141_54_126, k141_63_86

Subsystem: Arginine and proline metabolism